# Cardiolipin Biosynthesis CL(i-12:0/21:0/23:0/a-25:0) (SMP0339054)

Organism: Mus musculus
Category: Metabolite Pathway / Metabolic

## Description
Cardiolipin (CL) is an important component of the inner mitochondrial membrane where it constitutes about 20% of the total lipid composition. It is essential for the optimal function of numerous enzymes that are involved in mitochondrial energy metabolism (Wikipedia). Cardiolipin biosynthesis occurs mainly in the mitochondria, but there also exists an alternative synthesis route for CDP-diacylglycerol that takes place in the endoplasmic reticulum. This second route may supplement this pathway. All membrane-localized enzymes are coloured dark green in the image. First, dihydroxyacetone phosphate (or glycerone phosphate) from glycolysis is used by the cytosolic enzyme glycerol-3-phosphate dehydrogenase [NAD(+)] to synthesize sn-glycerol 3-phosphate. Second, the mitochondrial outer membrane enzyme glycerol-3-phosphate acyltransferase esterifies an acyl-group to the sn-1 position of sn-glycerol 3-phosphate to form 1-acyl-sn-glycerol 3-phosphate (lysophosphatidic acid or LPA). Third, the enzyme 1-acyl-sn-glycerol-3-phosphate acyltransferase converts LPA into phosphatidic acid (PA or 1,2-diacyl-sn-glycerol 3-phosphate) by esterifying an acyl-group to the sn-2 position of the glycerol backbone. PA is then transferred to the inner mitochondrial membrane to continue cardiolipin synthesis. Fourth, magnesium-dependent phosphatidate cytidylyltransferase catalyzes the conversion of PA into CDP-diacylglycerol. Fifth, CDP-diacylglycerol--glycerol-3-phosphate 3-phosphatidyltransferase synthesizes phosphatidylglycerophosphate (PGP). Sixth, phosphatidylglycerophosphatase and protein-tyrosine phosphatase dephosphorylates PGP to form phosphatidylglycerol (PG). Last, cardiolipin synthase catalyzes the synthesis of cardiolipin by transferring a phosphatidyl group from a second CDP-diacylglycerol to PG. It requires a divalent metal cation cofactor.

## References
PMID 3027100, PMID 3755721, PMID 3015943, PMID 1721057, PMID 16682971, PMID 16141072